Cholesterol metabolism in Bacteroides nov ERR2221300
Subsystem of AGORA2 Bacteroides nov ERR2221300, a genome-scale metabolic model of Bacteroides nov ERR2221300, version 2.01. It holds 4 reactions and 3 genes.

1. Dimethylallyltranstransferase (DMATT), EC 2.5.1.1
   Dimethylallyl diphosphate + Isopentenyl diphosphate => Geranyl diphosphate + Diphosphate  (cytosol)
   Genes: unknown genes and ERR2221300.contigs.RAST.CDS.2135 and unknown gene

2. Geranyltranstransferase (GRTT), EC 2.5.1.10
   Geranyl diphosphate + Isopentenyl diphosphate => Farnesyl diphosphate + Diphosphate  (cytosol)
   Genes: unknown gene and ERR2221300.contigs.RAST.CDS.2135 and unknown genes

3. Farnesyltranstransferase (FRTT), EC 2.5.1.29
   Farnesyl diphosphate + Isopentenyl diphosphate => 2-trans,6-trans,10-trans-geranylgeranyl diphosphate(3-) + Diphosphate  (cytosol)
   Genes: ERR2221300.contigs.RAST.CDS.2135

4. Farnesyltranstransferase (Trans, Trans, Cis-Geranylgeranyl Diphosphate-Generating) (FT), EC 2.5.1.-
   Farnesyl diphosphate + Isopentenyl diphosphate => Diphosphate + trans,trans,cis-Geranylgeranyl diphosphate  (cytosol)
   Genes: ERR2221300.contigs.RAST.CDS.725 or ERR2221300.contigs.RAST.CDS.292

Genes: ERR2221300.contigs.RAST.CDS.2135, ERR2221300.contigs.RAST.CDS.725, ERR2221300.contigs.RAST.CDS.292